One subsystem of aa_id (SysBioChalmers/nomenclature-toolbox), a genome-scale metabolic model of an organism or community that the file does not name: 14 reactions and 14 genes.
The model file names no subsystems; reactions are grouped by the subsystem or pathway that their identifiers have in BiGG, VMH, KEGG or MetaCyc, so a group may be only a fragment of its pathway.

- H2O + Lactose-6-phosphate => 6-Phospho-D-galactose + beta-D-Glucose in the cytosol. Lactose 6-phosphate 6-phosphogalactohydrolase (EC 3.2.1.85), encoded by kb|g.84.peg.2182.
- 6-Phospho-D-galactose <=> D-Tagatose 6-phosphate in the cytosol. D-Galactose 6-phosphate ketol-isomerase (EC 5.3.1.26), encoded by ((kb|g.84.peg.2028)) or ((kb|g.84.peg.2252)).
- ATP + D-Tagatose 6-phosphate <=> ADP + D-Tagatose 1,6-biphosphate in the cytosol. ATP:D-tagatose-6-phosphate 1-phosphotransferase (EC 2.7.1.11, 2.7.1.144, 2.7.1.56), encoded by ((kb|g.84.peg.1943)) or ((kb|g.84.peg.2031 or kb|g.84.peg.915) and (kb|g.84.peg.915)).
- D-Tagatose 1,6-biphosphate => Glyceraldehyde3-phosphate + Glycerone-phosphate in the cytosol. D-Tagatose 1,6-bisphosphate triosephosphate lyase (EC 4.1.2.40), encoded by unknown gene.
- UDP-glucose <=> UDP-galactose in the cytosol. UDPglucose 4-epimerase (EC 5.1.3.2), encoded by kb|g.84.peg.2094.
- UDP-galactose <=> UDP-D-galacto-1,4-furanose in the cytosol. UDP-D-galactopyranose furanomutase (EC 5.4.99.9), encoded by kb|g.84.peg.563.
- D-Galactose 1-phosphate + UTP <=> PPi + UDP-galactose in the cytosol. UTP:alpha-D-hexose-1-phosphate uridylyltransferase (EC 2.7.7.10), encoded by kb|g.84.peg.120.
- H2O + Manninotriose => Melibiose + Galactose in the cytosol. rxn03838 (EC 3.2.1.22), encoded by kb|g.84.peg.2095.
- ATP + Galactose <=> ADP + D-Galactose 1-phosphate in the cytosol. ATP:D-galactose 1-phosphotransferase (EC 2.7.1.6), encoded by kb|g.84.peg.93.
- H2O + Melibiose <=> D-Glucose + Galactose in the cytosol. alpha-D-Glucoside glucohydrolase (EC 3.2.1.22), encoded by kb|g.84.peg.2095.
- H2O + Stachyose => Melitose + Galactose in the cytosol. a-galactosidase (stachyose) (EC 3.2.1.22), encoded by kb|g.84.peg.2095.
- H2O + Melitose => Melibiose + D-Fructose in the cytosol. Raffinose fructohydrolase (EC 3.2.1.26), encoded by kb|g.84.peg.1841 or kb|g.84.peg.492.
- H2O + Melitose => Galactose + Sucrose in the cytosol. Raffinose galactohydrolase (EC 3.2.1.22), encoded by kb|g.84.peg.2095.
- H2O + Sucrose => D-Fructose + D-Glucose in the cytosol. alpha-D-Glucoside glucohydrolase (EC 3.2.1.10, 3.2.1.20, 3.2.1.48), encoded by kb|g.84.peg.1477.

Genes: kb|g.84.peg.1841, kb|g.84.peg.492, kb|g.84.peg.563, kb|g.84.peg.2182, kb|g.84.peg.2028, kb|g.84.peg.2252, kb|g.84.peg.120, kb|g.84.peg.93, kb|g.84.peg.1943, kb|g.84.peg.2031, kb|g.84.peg.915, kb|g.84.peg.2095, kb|g.84.peg.1477, kb|g.84.peg.2094

Subsystem: Galactose metabolism